GCA_000018045.1 (dienerlab/2026_strain_course): UDP-N-acetyl-alpha-D-mannosaminouronate biosynthesis
Organism: an organism or community that the file does not name
4 reactions and 2 genes.

1. UDP-N-acetyl-D-glucosamine 2-epimerase, EC 5.1.3.14
   H2O + UDP-N-acetylglucosamine → UDP + N-Acetyl-D-mannosamine  (cytosol)
   Genes: CP000822_1_106

2. UDP-N-acetyl-D-glucosamine 2-epimerase, EC 5.1.3.14
   UDP-N-acetylglucosamine ⇌ UDP-N-acetyl-D-mannosamine  (cytosol)
   Genes: CP000822_1_106

3. N-acetyl-D-mannosamine N-acetylmannosaminohydrolase, EC 5.1.3.14
   H2O + UDP-N-acetyl-D-mannosamine → UDP + N-Acetyl-D-mannosamine  (cytosol)
   Genes: CP000822_1_106

4. UDP-N-acetyl-D-mannosamine:NAD+ 1-oxidoreductase, EC 1.1.1.336
   H2O + 2 NAD + UDP-N-acetyl-D-mannosamine ⇌ 3 H+ + 2 NADH + UDP-N-acetyl-D-mannosaminouronate  (cytosol)
   Genes: CP000822_1_107

Genes: CP000822_1_106, CP000822_1_107